1311573.5 (emmamglass/PATHGENN): Fatty acid biosynthesis
Organism: Helicobacter pylori UM032
40 reactions and 11 genes.
The model file names no subsystems; reactions are grouped by the subsystem or pathway that their identifiers have in BiGG, VMH, KEGG or MetaCyc, so a group may be only a fragment of its pathway.
Gene identifiers with a prefix, such as hpyr:K747_06165, appear to be sequence matches in KEGG and can belong to other species.

reaction | equation | compartment | EC | gene rule | PMID
ACCOACr | ATP + Acetyl-CoA + H2CO3 → Malonyl-CoA + ADP + Phosphate + H+ | cytosol | 6.4.1.2 | hpyr:K747_06165 or hpyr:K747_05630 or hpyr:K747_05625 or hpyr:K747_06855 | -
FabD | H+ + Malonyl-CoA + ACP ⇌ CoA + Malonyl-acyl-carrierprotein- | cytosol | 2.3.1.39, 2.3.1.85, 2.3.1.86 | hpyr:K747_09255 | -
3-oxo-hexanoyl-[acyl-carrier protein] synthase | Butyryl-ACP + Malonyl-acyl-carrierprotein- ⇌ 3-Oxohexanoyl-[acp] + ACP + CO2 | cytosol | 2.3.1.179, 2.3.1.180, 2.3.1.41 | hpyr:K747_06860 | -
3-Hydroxyhexanoyl-[Acyl-Carrier Protein] Reductase | D-3-Hydroxyhexanoyl-[acp] + NADP ⇌ NADPH + 3-Oxohexanoyl-[acp] | cytosol | 1.1.1.100, 2.3.1.85, 2.3.1.86 | pmx:PERMA_1399 or hpyr:K747_06875 | -
3-oxoacyl-[acyl-carrier-protein] synthase | Myristoyl-ACP + Malonyl-acyl-carrierprotein- ⇌ 3-oxohexadecanoyl-acp + CO2 + ACP | cytosol | 2.3.1.179, 2.3.1.180, 2.3.1.41 | hpyr:K747_06860 | -
(3R)-3-Hydroxypalmitoyl-[acyl-carrier-protein]:NADP+ oxidoreductase | R-3-hydroxypalmitoyl-acyl-carrierprotein- + NADP + 2 H+ ⇌ NADPH + 3-oxohexadecanoyl-acp | cytosol | 1.1.1.100, 2.3.1.85, 2.3.1.86 | pmx:PERMA_1399 or hpyr:K747_06875 | -
3-oxo-decanoyl-[acyl-carrier protein] synthase | Octanoyl-ACP + Malonyl-acyl-carrierprotein- ⇌ 3-oxodecanoyl-acp + CO2 + ACP | cytosol | 2.3.1.179, 2.3.1.180, 2.3.1.41 | hpyr:K747_06860 | -
(3R)-3-Hydroxydecanoyl-[acyl-carrier-protein]:NADP+ oxidoreductase | (R)-3-Hydroxydecanoyl-[acyl-carrier protein] + NADP ⇌ NADPH + H+ + 3-oxodecanoyl-acp | cytosol | 1.1.1.100, 2.3.1.85, 2.3.1.86 | pmx:PERMA_1399 or hpyr:K747_06875 | -
Beta-Ketoacyl-Acp Synthetase | Dodecanoyl-ACP + Malonyl-acyl-carrierprotein- ⇌ 3-oxotetradecanoyl-acp + CO2 + ACP | cytosol | 2.3.1.179, 2.3.1.180, 2.3.1.41 | hpyr:K747_06860 | -
3-Oxo-Meristoyl-[Acyl-Carrier Protein] Reductase | NADP + HMA ⇌ NADPH + 3-oxotetradecanoyl-acp | cytosol | 1.1.1.100, 2.3.1.85, 2.3.1.86 | pmx:PERMA_1399 or hpyr:K747_06875 | -
3-oxo-octanoyl-[acyl-carrier protein] synthase | Hexanoyl-ACP + H+ + Malonyl-acyl-carrierprotein- ⇌ 3-oxooctanoyl-acp + CO2 + ACP | cytosol | 2.3.1.179, 2.3.1.180, 2.3.1.41 | hpyr:K747_06860 | -
(3R)-3-Hydroxyoctanoyl-[acyl-carrier-protein]:NADP+ oxidoreductase | (R)-3-Hydroxyoctanoyl-[acyl-carrier protein] + NADP ⇌ NADPH + H+ + 3-oxooctanoyl-acp | cytosol | 1.1.1.100, 2.3.1.85, 2.3.1.86 | pmx:PERMA_1399 or hpyr:K747_06875 | -
Acetoacetyl-[Acyl-Carrier Protein] Synthase | Acetyl-ACP + Malonyl-acyl-carrierprotein- ⇌ Acetoacetyl-ACP + CO2 + ACP | cytosol | 2.3.1.179, 2.3.1.180, 2.3.1.41 | hpyr:K747_06860 | -
(3R)-3-Hydroxybutanoyl-[acyl-carrier protein]:NADP+ oxidoreductase | (R)-3-Hydroxybutanoyl-[acyl-carrier protein] + NADP ⇌ NADPH + Acetoacetyl-ACP | cytosol | 1.1.1.100, 2.3.1.85, 2.3.1.86 | pmx:PERMA_1399 or hpyr:K747_06875 | -
3-oxo-dodecanoyl-[acyl-carrier protein] synthase | Decanoyl-ACP + Malonyl-acyl-carrierprotein- ⇌ 3-oxododecanoyl-acp + CO2 + ACP | cytosol | 2.3.1.179, 2.3.1.180, 2.3.1.41 | hpyr:K747_06860 | -
3-Oxo-Dodecanoyl-[Acyl-Carrier Protein] Reductase | D-3-Hydroxydodecanoyl-[acp] + NADP ⇌ NADPH + 3-oxododecanoyl-acp | cytosol | 1.1.1.100, 2.3.1.85, 2.3.1.86 | pmx:PERMA_1399 or hpyr:K747_06875 | -
3-Oxoacyl-[Acyl-Carrier-Protein] Synthase Homolog | hexadecanoyl-acp + H+ + Malonyl-acyl-carrierprotein- ⇌ 3-Oxostearoyl-[acp] + CO2 + ACP | cytosol | 2.3.1.-, 2.3.1.179, 2.3.1.41 | hpyr:K747_06860 | -
acetyl-CoA:[acyl-carrier-protein] S-acetyltransferase | Acetyl-CoA + ACP → CoA + Acetyl-ACP | cytosol | 2.3.1.179, 2.3.1.180, 2.3.1.38 | - | -
Acyl-Coenzyme A Ligase | Palmitate + ATP + CoA → Palmitoyl-CoA + PPi + AMP + H+ | cytosol | 6.2.1.3 | ful:C4N20_00865 | -
Fatty-Acid Synthase | (R)-3-Hydroxyoctanoyl-[acyl-carrier protein] ⇌ (2E)-Octenoyl-[acp] + H2O | cytosol | 2.3.1.85, 2.3.1.86, 4.2.1.58 | hef:HPF16_0027 | -
Enoyl-[Acyl-Carrier-Protein] Reductase (Nadph) (N-C8:0) | NADPH + H+ + (2E)-Octenoyl-[acp] ⇌ NADP + Octanoyl-ACP | cytosol | 1.3.1.10, 1.3.1.39, 2.3.1.85 | hpyr:K747_09625 | -
Trans Oct-2-Enoyl-[Acp] Reductase | NAD + Octanoyl-ACP ⇌ NADH + H+ + (2E)-Octenoyl-[acp] | cytosol | 1.3.1.9, 2.3.1.86 | hpyr:K747_09625 | -
Fatty-Acid Synthase | D-3-Hydroxyhexanoyl-[acp] ⇌ (2E)-Hexenoyl-[acp] + H2O | cytosol | 2.3.1.85, 2.3.1.86, 4.2.1.58 | hef:HPF16_0027 | -
Enoyl-[Acyl-Carrier-Protein] Reductase (Nadph) (N-C6:0) | NADPH + H+ + (2E)-Hexenoyl-[acp] ⇌ NADP + Hexanoyl-ACP | cytosol | 1.3.1.10, 1.3.1.39, 2.3.1.85 | hpyr:K747_09625 | -
Trans Hex-2-Enoyl-[Acp]-Reductase | NAD + Hexanoyl-ACP ⇌ NADH + H+ + (2E)-Hexenoyl-[acp] | cytosol | 1.3.1.9, 2.3.1.86 | hpyr:K747_09625 | -
Fatty-Acid Synthase | (R)-3-Hydroxydecanoyl-[acyl-carrier protein] ⇌ (2E)-Decenoyl-[acp] + H2O + H+ | cytosol | 2.3.1.85, 2.3.1.86, 4.2.1.58 | hef:HPF16_0027 | -
2enoyl-acp reductase (c10:0) | NAD + Decanoyl-ACP ⇌ NADH + 2 H+ + (2E)-Decenoyl-[acp] | cytosol | 1.3.1.9, 2.3.1.86 | hpyr:K747_09625 | -
Enoyl-[Acyl-Carrier-Protein] Reductase (Nadph) (N-C10:0) | NADPH + 2 H+ + (2E)-Decenoyl-[acp] ⇌ NADP + Decanoyl-ACP | cytosol | 1.3.1.10, 2.3.1.85 | hpyr:K747_09625 | -
Crotonoyl-[Acyl-Carrier-Protein] Hydratase | (R)-3-Hydroxybutanoyl-[acyl-carrier protein] ⇌ But-2-enoyl-[acyl-carrier protein] + H2O | cytosol | 4.2.1.58 | hef:HPF16_0027 | -
2enoyl-acp reductase (c4:0) | NAD + Butyryl-ACP ⇌ NADH + 2 H+ + But-2-enoyl-[acyl-carrier protein] | cytosol | 1.3.1.9, 2.3.1.86 | hpyr:K747_09625 | -
Enoyl-[Acyl-Carrier-Protein] Reductase (Nadph) (N-C4:0) | NADPH + 2 H+ + But-2-enoyl-[acyl-carrier protein] ⇌ NADP + Butyryl-ACP | cytosol | 1.3.1.10 | hpyr:K747_09625 | -
Fatty-Acid Synthase | D-3-Hydroxydodecanoyl-[acp] ⇌ (2E)-Dodecenoyl-[acp] + H2O | cytosol | 2.3.1.85, 2.3.1.86, 4.2.1.58 | hef:HPF16_0027 | -
Trans Dodec-2-Enoyl-[Acp] Reductase | NAD + Dodecanoyl-ACP ⇌ NADH + 2 H+ + (2E)-Dodecenoyl-[acp] | cytosol | 1.3.1.9, 2.3.1.86 | hpyr:K747_09625 | -
Enoyl-[Acyl-Carrier-Protein] Reductase (Nadph) (N-C12:0) | NADPH + 2 H+ + (2E)-Dodecenoyl-[acp] ⇌ NADP + Dodecanoyl-ACP | cytosol | 1.3.1.10, 1.3.1.39, 2.3.1.85 | hpyr:K747_09625 | -
Fatty-Acid Synthase | HMA ⇌ (2E)-Tetradecenoyl-[acp] + H2O | cytosol | 2.3.1.85, 2.3.1.86, 4.2.1.59 | hef:HPF16_0027 | -
C-acyltransferase(decarboxylating, oxoacyl- and enoyl-reducing) | NAD + Myristoyl-ACP ⇌ NADH + 2 H+ + (2E)-Tetradecenoyl-[acp] | cytosol | 1.3.1.9, 2.3.1.86 | hpyr:K747_09625 | -
C-acyltransferase(decarboxylating, oxoacyl- and enoyl-reducing and | NADP + Myristoyl-ACP ⇌ NADPH + 2 H+ + (2E)-Tetradecenoyl-[acp] | cytosol | 1.3.1.10, 2.3.1.85 | hpyr:K747_09625 | -
Fatty-Acid Synthase | 2 H+ + R-3-hydroxypalmitoyl-acyl-carrierprotein- ⇌ (2E)-Hexadecenoyl-[acp] + H2O | cytosol | 2.3.1.85, 2.3.1.86, 4.2.1.61 | hef:HPF16_0027 | -
Hexadecanoyl-[Acyl-Carrier Protein:Malonyl-Coa | NADPH + H+ + (2E)-Hexadecenoyl-[acp] ⇌ NADP + hexadecanoyl-acp | cytosol | 1.3.1.10, 2.3.1.85 | hpyr:K747_09625 | -
2enoyl-acp reductase (c16:0) | NAD + hexadecanoyl-acp ⇌ NADH + H+ + (2E)-Hexadecenoyl-[acp] | cytosol | 1.3.1.9, 2.3.1.86 | hpyr:K747_09625 | -